Cardiolipin Biosynthesis CL(11:0/14:0/a-15:0/a-25:0) (SMP0184127)

Organism: Homo sapiens
Category: Metabolite Pathway / Metabolic

Reactions among these elements:
1. Dihydroxyacetone phosphate + NADH => Glycerol 3-phosphate + NAD; catalyst: Glycerol-3-phosphate dehydrogenase [NAD(+)], cytoplasmic (GPD1)

Proteins:
Glycerol-3-phosphate dehydrogenase [NAD(+)], cytoplasmic (GPD1, P21695); 1-Acyl-sn-glycerol-3-phosphate acyltransferase epsilon (AGPAT5, Q9NUQ2); Phosphatidate cytidylyltransferase 2 (CDS2, O95674); CDP-diacylglycerol--glycerol-3-phosphate 3-phosphatidyltransferase, mitochondrial (PGS1, Q32NB8); Phosphatidylglycerophosphatase and protein-tyrosine phosphatase 1 (PTPMT1, Q8WUK0); Cardiolipin synthase (CRLS1, Q9UJA2); Glycerol-3-phosphate acyltransferase

Genes in the diagram:
GPAM

Metabolites:
CDP-DG(a-15:0/a-25:0); Coenzyme A; Cytidine monophosphate; Cytidine triphosphate; Dihydroxyacetone phosphate; Glycerol 3-phosphate; Hydrogen Ion; NAD; NADH; PG(16:0/16:0); Phosphate; Pyrophosphate; Tetradecanoyl-CoA ; Undecanoyl-CoA; Water

Summary:
Cardiolipin (CL) is an important component of the inner mitochondrial membrane where it constitutes about 20% of the total lipid composition. It is essential for the optimal function of numerous enzymes that are involved in mitochondrial energy metabolism (Wikipedia). Cardiolipin biosynthesis occurs mainly in the mitochondria, but there also exists an alternative synthesis route for CDP-diacylglycerol that takes place in the endoplasmic reticulum. This second route may supplement this pathway. All membrane-localized enzymes are coloured dark green in the image. First, dihydroxyacetone phosphate (or glycerone phosphate) from glycolysis is used by the cytosolic enzyme glycerol-3-phosphate dehydrogenase [NAD(+)] to synthesize sn-glycerol 3-phosphate. Second, the mitochondrial outer membrane enzyme glycerol-3-phosphate acyltransferase esterifies an acyl-group to the sn-1 position of sn-glycerol 3-phosphate to form 1-acyl-sn-glycerol 3-phosphate (lysophosphatidic acid or LPA). Third, the enzyme 1-acyl-sn-glycerol-3-phosphate acyltransferase converts LPA into phosphatidic acid (PA or 1,2-diacyl-sn-glycerol 3-phosphate) by esterifying an acyl-group to the sn-2 position of the glycerol backbone. PA is then transferred to the inner mitochondrial membrane to continue cardiolipin synthesis. Fourth, magnesium-dependent phosphatidate cytidylyltransferase catalyzes the conversion of PA into CDP-diacylglycerol. Fifth, CDP-diacylglycerol--glycerol-3-phosphate 3-phosphatidyltransferase synthesizes phosphatidylglycerophosphate (PGP). Sixth, phosphatidylglycerophosphatase and protein-tyrosine phosphatase dephosphorylates PGP to form phosphatidylglycerol (PG). Last, cardiolipin synthase catalyzes the synthesis of cardiolipin by transferring a phosphatidyl group from a second CDP-diacylglycerol to PG. It requires a divalent metal cation cofactor.

References:
PMID 16678169, PMID 21173190, PMID 22409430, PMID 16460752, PMID 24549054, PMID 7772607, PMID 14702039, PMID 17974005